Gut microbiome atlas model msp_0554: Glycerolipid metabolism
Organism: Anaerostipes hadrus 2 (metagenomic species pangenome msp_0554)
13 reactions.
The model file names no subsystems; reactions are grouped by the subsystem or pathway that their identifiers have in BiGG, VMH, KEGG or MetaCyc, so a group may be only a fragment of its pathway.

1. ATP:glycerone phosphotransferase (rxn00744), EC 2.7.1.29
   ATP + Glycerone => ADP + Glycerone-phosphate  (cytosol)

2. Glycerol:NAD+ oxidoreductase (rxn00762), EC 1.1.1.6
   NADH + H+ + Glycerone => NAD + Glycerol  (cytosol)

3. ATP:glycerol 3-phosphotransferase (rxn00615), EC 2.7.1.30
   ATP + Glycerol => ADP + Glycerol-3-phosphate  (cytosol)

4. acyl-CoA:sn-glycerol-3-phosphate 1-O-acyltransferase (rxn05901), EC 2.3.1.15
   Glycerol-3-phosphate + Acyl-CoA => CoA + 1-Acyl-sn-glycerol 3-phosphate  (cytosol)

5. 1-acylglycerol-3-phosphate O-acyltransferase (rxn06140), EC 2.3.1.51
   1-Acyl-sn-glycerol 3-phosphate + Acyl-CoA => CoA + 1,2-diacyl-sn-glycerol 3-phosphate  (cytosol)

6. Glycerol:NAD+ oxidoreductase (rxn00763), EC 1.1.1.1, 1.1.1.2, 1.1.1.21, 1.1.1.72
   NADH + H+ + D-Glyceraldehyde => NAD + Glycerol  (cytosol)

7. Glycerol:NADP+ oxidoreductase (rxn00765), EC 1.1.1.1, 1.1.1.2, 1.1.1.21, 1.1.1.72
   NADPH + H+ + D-Glyceraldehyde => NADP + Glycerol  (cytosol)

8. Glycerol-ester acylhydrolase (rxn00983), EC 3.1.1.23, 3.1.1.79
   H2O + Glyceride => Carboxylic acid + H+ + Glycerol  (cytosol)

9. D-Glyceraldehyde:NAD+ oxidoreductase (rxn01286), EC 1.2.1.3
   H2O + NAD + D-Glyceraldehyde => NADH + 2 H+ + Glycerate  (cytosol)

10. propane-1,3-diol:NAD+ 1-oxidoreductase (rxn02235), EC 1.1.1.202
   NADH + H+ + 3-Hydroxypropanal => NAD + 1,3-Propanediol  (cytosol)

11. Phosphatidylglycerol:membrane-derived-oligosaccharide-D-glucose (rxn06850), EC 2.7.8.20
   Phosphatidylglycerol + Diglucosyl-diacylglycerol <=> 1,2-Diacyl-sn-glycerol + Glycerophosphoglycoglycerolipid  (cytosol)

12. ATP:1,2-diacylglycerol 3-phosphotransferase (rxn06139), EC 2.7.1.107
   ATP + 1,2-Diacyl-sn-glycerol => ADP + 1,2-diacyl-sn-glycerol 3-phosphate  (cytosol)

13. Digalactosyl-diacylglycerol galactohydrolase (rxn11609), EC 3.2.1.22
   H2O + DGDG => Galactose + MGDG  (cytosol)